A KEGG organism pathway
Organism: Blastochloris tepida (Prokaryotes > Bacteria > Alphaproteobacteria > Blastochloris) (part 2 of 2)
Projected from a reference pathway through KEGG orthologs, so not all of it need apply to this organism.

Reaction sequence 13 (genes listed for only part of it)
Step 7: 3-Ketopimeloyl-[acp] methyl ester => 3-Hydroxypimeloyl-[acp] methyl ester. 3-Ketopimeloyl-[acp] methyl ester + NADPH + H+ <=> 3-Hydroxypimeloyl-[acp] methyl ester + NADP+ (R10120, EC 1.1.1.100). Catalysed by 3-oxoacyl-[acyl-carrier protein] reductase: fabG_1, fabG_2, fabG_3, BLTE_29060.
Step 8: 3-Hydroxypimeloyl-[acp] methyl ester => Enoylpimeloyl-[acp] methyl ester. 3-Hydroxypimeloyl-[acp] methyl ester <=> Enoylpimeloyl-[acp] methyl ester + H2O (R10121, EC 4.2.1.59). Catalysed by 3-hydroxyacyl-[acyl-carrier-protein] dehydratase: fabZ, BLTE_19810.
Step 9: Enoylpimeloyl-[acp] methyl ester => Pimeloyl-[acyl-carrier protein] methyl ester. Enoylpimeloyl-[acp] methyl ester + NADPH + H+ <=> Pimeloyl-[acyl-carrier protein] methyl ester + NADP+ (R10122, EC 1.3.1.10). Catalysed by enoyl-[acyl-carrier protein] reductase I: BLTE_09940, fabI1, BLTE_31510.
Step 10: Pimeloyl-[acyl-carrier protein] methyl ester => Pimeloyl-[acyl-carrier protein]. Reaction R09725. No gene is listed for this step.

Reaction sequence 14 (genes listed for only part of it)
Step 1: Chorismate <=> Isochorismate (R01717, EC 5.4.4.2). Catalysed by menaquinone-specific isochorismate synthase: BLTE_27360.
Step 2: Isochorismate => 2-Succinyl-5-enolpyruvyl-6-hydroxy-3-cyclohexene-1-carboxylate. Isochorismate + 2-Oxoglutarate <=> 2-Succinyl-5-enolpyruvyl-6-hydroxy-3-cyclohexene-1-carboxylate + CO2 (R08165, EC 2.2.1.9). Catalysed by 2-succinyl-5-enolpyruvyl-6-hydroxy-3-cyclohexene-1-carboxylate synthase: menD (BLTE_27370).
Step 3: 2-Succinyl-5-enolpyruvyl-6-hydroxy-3-cyclohexene-1-carboxylate => (1R,6R)-6-Hydroxy-2-succinylcyclohexa-2,4-diene-1-carboxylate. 2-Succinyl-5-enolpyruvyl-6-hydroxy-3-cyclohexene-1-carboxylate <=> (1R,6R)-6-Hydroxy-2-succinylcyclohexa-2,4-diene-1-carboxylate + Pyruvate (R08166, EC 4.2.99.20). Catalysed by 2-succinyl-6-hydroxy-2,4-cyclohexadiene-1-carboxylate synthase: menH (BLTE_27380).
Step 4: (1R,6R)-6-Hydroxy-2-succinylcyclohexa-2,4-diene-1-carboxylate => 2-Succinylbenzoate. Reaction R04031. No gene is listed for this step.
Step 5: 2-Succinylbenzoate => 2-Succinylbenzoyl-CoA. ATP + 2-Succinylbenzoate + CoA <=> AMP + Diphosphate + 2-Succinylbenzoyl-CoA (R04030, EC 6.2.1.26). Catalysed by o-succinylbenzoate---CoA ligase: menE (BLTE_27410).
Step 6: 2-Succinylbenzoyl-CoA => 1,4-Dihydroxy-2-naphthoyl-CoA. 2-Succinylbenzoyl-CoA <=> 1,4-Dihydroxy-2-naphthoyl-CoA + H2O (R07263, EC 4.1.3.36). Catalysed by naphthoate synthase: menB (BLTE_27390).
Step 7: 1,4-Dihydroxy-2-naphthoyl-CoA => 1,4-Dihydroxy-2-naphthoate. Reaction R07262. No gene is listed for this step.
Step 8: 1,4-Dihydroxy-2-naphthoate + all-trans-Polyprenyl diphosphate => Demethylmenaquinol. all-trans-Polyprenyl diphosphate + 1,4-Dihydroxy-2-naphthoate <=> Demethylmenaquinol + Diphosphate + CO2 (R10757, EC 2.5.1.74). Catalysed by 1,4-dihydroxy-2-naphthoate polyprenyltransferase: menA (BLTE_01990).
Step 9: Demethylmenaquinol => Menaquinol. Demethylmenaquinol + S-Adenosyl-L-methionine <=> Menaquinol + S-Adenosyl-L-homocysteine (R09736, EC 2.1.1.163). Catalysed by demethylmenaquinone methyltransferase / 2-methoxy-6-polyprenyl-1,4-benzoquinol methylase: ubiE_1 (BLTE_01440), ubiE_2 (BLTE_29280).

Reaction sequence 15 (genes listed for only part of it)
Step 1: GTP => 2,5-Diamino-6-(5-phospho-D-ribosylamino)pyrimidin-4(3H)-one. Reaction R00425 (ribA, ribB), as in step 1 of reaction sequence 12.
Step 2: 2,5-Diamino-6-(5-phospho-D-ribosylamino)pyrimidin-4(3H)-one => Dihydroneopterin phosphate. Reaction R11072. No gene is listed for this step.
Step 3: Dihydroneopterin phosphate => 7,8-Dihydroneopterin. Reaction R04621. No gene is listed for this step.
Step 4: 7,8-Dihydroneopterin => 6-(Hydroxymethyl)-7,8-dihydropterin. 7,8-Dihydroneopterin <=> Glycolaldehyde + 6-(Hydroxymethyl)-7,8-dihydropterin (R03504, EC 4.1.2.25). Catalysed by 7,8-dihydroneopterin aldolase/epimerase/oxygenase: BLTE_28710.
Step 5: 6-(Hydroxymethyl)-7,8-dihydropterin => 6-Hydroxymethyl-7,8-dihydropterin diphosphate. ATP + 6-(Hydroxymethyl)-7,8-dihydropterin <=> AMP + 6-Hydroxymethyl-7,8-dihydropterin diphosphate (R03503, EC 2.7.6.3). Catalysed by 2-amino-4-hydroxy-6-hydroxymethyldihydropteridine diphosphokinase: folK (BLTE_28700).
Step 6: From the product of step 4: 6-(Hydroxymethyl)-7,8-dihydropterin => Dihydropteroate. 6-(Hydroxymethyl)-7,8-dihydropterin + 4-Aminobenzoate <=> Dihydropteroate + H2O (R03066, EC 2.5.1.15). Catalysed by dihydropteroate synthase: BLTE_28720.
Step 7: From the product of step 5: 6-Hydroxymethyl-7,8-dihydropterin diphosphate => Dihydropteroate. 6-Hydroxymethyl-7,8-dihydropterin diphosphate + 4-Aminobenzoate <=> Diphosphate + Dihydropteroate (R03067, EC 2.5.1.15). Catalysed by dihydropteroate synthase: BLTE_28720.
Step 8: Dihydropteroate => Dihydrofolate. ATP + Dihydropteroate + L-Glutamate <=> ADP + Orthophosphate + Dihydrofolate (R02237, EC 6.3.2.12, 6.3.2.17). Catalysed by dihydrofolate synthase / folylpolyglutamate synthase: folC (BLTE_30030).
Step 9: Dihydrofolate <=> Tetrahydrofolate. Tetrahydrofolate + NAD+ <=> Dihydrofolate + NADH + H+ (R00936, EC 1.5.1.3). Catalysed by dihydrofolate reductase: folA (BLTE_00600). Alternatively: Tetrahydrofolate + NADP+ <=> Dihydrofolate + NADPH + H+ (R00939, EC 1.5.1.3). Catalysed by dihydrofolate reductase: folA.

Reaction sequence 16 (genes listed for only part of it)
Step 1: Chorismate <=> 4-Hydroxybenzoate. Reaction R01302. No gene is listed for this step.
Step 2: 4-Hydroxybenzoate + all-trans-Polyprenyl diphosphate => 4-Hydroxy-3-polyprenylbenzoate. all-trans-Polyprenyl diphosphate + 4-Hydroxybenzoate <=> 4-Hydroxy-3-polyprenylbenzoate + Diphosphate (R05000, EC 2.5.1.39). Catalysed by 4-hydroxybenzoate polyprenyltransferase: ubiA (BLTE_23510).
Step 3: 4-Hydroxy-3-polyprenylbenzoate => 2-Polyprenylphenol. 2-Polyprenylphenol + CO2 <=> 4-Hydroxy-3-polyprenylbenzoate (R04985, EC 4.1.1.98). Catalysed by 4-hydroxy-3-polyprenylbenzoate decarboxylase: BLTE_28610; flavin prenyltransferase: ubiX (BLTE_22760).
Step 4: 2-Polyprenylphenol => 2-Polyprenyl-6-hydroxyphenol. 2-Polyprenylphenol + Prephenate + Acceptor <=> 2-Polyprenyl-6-hydroxyphenol + Phenylpyruvate + CO2 + Reduced acceptor (R13439, EC 1.97.1.15). Catalysed by 2-(all-trans-polyprenyl)phenol 6-hydroxylase (prephenate) UbiU: BLTE_28630; 2-(all-trans-polyprenyl)phenol 6-hydroxylase (prephenate) UbiV: BLTE_28640.
Step 5: 2-Polyprenyl-6-hydroxyphenol => 2-Polyprenyl-6-methoxyphenol. 2-Polyprenyl-6-hydroxyphenol + S-Adenosyl-L-methionine <=> 2-Polyprenyl-6-methoxyphenol + S-Adenosyl-L-homocysteine (R08769, EC 2.1.1.222). Catalysed by 2-polyprenyl-6-hydroxyphenyl methylase / 3-demethylubiquinone-9 3-methyltransferase: ubiG (BLTE_00180).
Step 6: 2-Polyprenyl-6-methoxyphenol => 2-Methoxy-6-all-trans-polyprenyl-1,4-benzoquinol. 2-Polyprenyl-6-methoxyphenol + Prephenate + Acceptor <=> 2-Methoxy-6-all-trans-polyprenyl-1,4-benzoquinol + Phenylpyruvate + CO2 + Reduced acceptor (R13440, EC 1.97.1.15). Catalysed by 2-(all-trans-polyprenyl)phenol 6-hydroxylase (prephenate) UbiU: BLTE_28630; 2-(all-trans-polyprenyl)phenol 6-hydroxylase (prephenate) UbiV: BLTE_28640.
Step 7: 2-Methoxy-6-all-trans-polyprenyl-1,4-benzoquinol => 5-Methoxy-2-methyl-3-(all-trans-polyprenyl)benzene-1,4-diol. S-Adenosyl-L-methionine + 2-Methoxy-6-all-trans-polyprenyl-1,4-benzoquinol <=> S-Adenosyl-L-homocysteine + 5-Methoxy-2-methyl-3-(all-trans-polyprenyl)benzene-1,4-diol (R09737, EC 2.1.1.201). Catalysed by demethylmenaquinone methyltransferase / 2-methoxy-6-polyprenyl-1,4-benzoquinol methylase: ubiE_1, ubiE_2.
Step 8: 5-Methoxy-2-methyl-3-(all-trans-polyprenyl)benzene-1,4-diol => 3-Demethylubiquinol. 5-Methoxy-2-methyl-3-(all-trans-polyprenyl)benzene-1,4-diol + Prephenate + Acceptor <=> 3-Demethylubiquinol + Phenylpyruvate + CO2 + Reduced acceptor (R13441, EC 1.97.1.15). Catalysed by 2-(all-trans-polyprenyl)phenol 6-hydroxylase (prephenate) UbiU: BLTE_28630; 2-(all-trans-polyprenyl)phenol 6-hydroxylase (prephenate) UbiV: BLTE_28640.
Step 9: 3-Demethylubiquinol => Ubiquinol. S-Adenosyl-L-methionine + 3-Demethylubiquinol <=> S-Adenosyl-L-homocysteine + Ubiquinol (R12657, EC 2.1.1.64). Catalysed by 2-polyprenyl-6-hydroxyphenyl methylase / 3-demethylubiquinone-9 3-methyltransferase: ubiG.

Reaction sequence 17
Step 1: L-Glutamine => Carbamoyl phosphate. 2 ATP + L-Glutamine + HCO3- + H2O <=> 2 ADP + Orthophosphate + L-Glutamate + Carbamoyl phosphate (R00575, EC 6.3.5.5). Catalysed by carbamoyl-phosphate synthase large subunit: carB (BLTE_26020); carbamoyl-phosphate synthase small subunit: carA (BLTE_31190).
Step 2: Carbamoyl phosphate => N-Carbamoyl-L-aspartate. Carbamoyl phosphate + L-Aspartate <=> Orthophosphate + N-Carbamoyl-L-aspartate (R01397, EC 2.1.3.2). Catalysed by aspartate carbamoyltransferase catalytic subunit: pyrB (BLTE_15370).
Step 3: N-Carbamoyl-L-aspartate => (S)-Dihydroorotate. (S)-Dihydroorotate + H2O <=> N-Carbamoyl-L-aspartate (R01993, EC 3.5.2.3). Catalysed by dihydroorotase: pyrC_1 (BLTE_15380), pyrC_2 (BLTE_29970).
Step 4: (S)-Dihydroorotate => Orotate. (S)-Dihydroorotate + Quinone <=> Orotate + Hydroquinone (R01868, EC 1.3.5.2). Catalysed by dihydroorotate dehydrogenase: pyrD (BLTE_35640).
Step 5: Orotate + 5-Phospho-alpha-D-ribose 1-diphosphate => Orotidine 5'-phosphate. Orotidine 5'-phosphate + Diphosphate <=> Orotate + 5-Phospho-alpha-D-ribose 1-diphosphate (R01870, EC 2.4.2.10). Catalysed by orotate phosphoribosyltransferase: pyrE (BLTE_29960).
Step 6: Orotidine 5'-phosphate => UMP. Orotidine 5'-phosphate <=> UMP + CO2 (R00965, EC 4.1.1.23). Catalysed by orotidine-5'-phosphate decarboxylase: pyrF (BLTE_29150).

Reaction sequence 18 (genes listed for only part of it)
Step 1: Sulfur-carrier protein => Adenylyl-[sulfur-carrier protein]. Reaction R07459. No gene is listed for this step.
Step 2: Adenylyl-[sulfur-carrier protein] => Thiocarboxy-[sulfur-carrier protein]. Reaction R07461. No gene is listed for this step.
Step 3: New starting compound: L-Tyrosine => Iminoglycine. Reaction R10246. No gene is listed for this step.
Step 4: 1-Deoxy-D-xylulose 5-phosphate + Iminoglycine + Thiocarboxy-[sulfur-carrier protein] => 2-[(2R,5Z)-2-Carboxy-4-methylthiazol-5(2H)-ylidene]ethyl phosphate. 1-Deoxy-D-xylulose 5-phosphate + Iminoglycine + Thiocarboxy-[sulfur-carrier protein] <=> 2-[(2R,5Z)-2-Carboxy-4-methylthiazol-5(2H)-ylidene]ethyl phosphate + Sulfur-carrier protein + 2 H2O (R10247, EC 2.8.1.10). Catalysed by thiazole synthase: thiG (BLTE_18780).
Step 5: 2-[(2R,5Z)-2-Carboxy-4-methylthiazol-5(2H)-ylidene]ethyl phosphate => 2-(2-Carboxy-4-methylthiazol-5-yl)ethyl phosphate. Reaction R09977. No gene is listed for this step.
Step 6: New starting compound: Aminoimidazole ribotide => 4-Amino-2-methyl-5-(phosphooxymethyl)pyrimidine. Aminoimidazole ribotide + S-Adenosyl-L-methionine <=> 4-Amino-2-methyl-5-(phosphooxymethyl)pyrimidine + 5'-Deoxyadenosine + L-Methionine + Formate + CO (R03472, EC 4.1.99.17). Catalysed by phosphomethylpyrimidine synthase: thiC (BLTE_00800).
Step 7: 4-Amino-2-methyl-5-(phosphooxymethyl)pyrimidine => 4-Amino-5-hydroxymethyl-2-methylpyrimidine diphosphate. ATP + 4-Amino-2-methyl-5-(phosphooxymethyl)pyrimidine <=> ADP + 4-Amino-5-hydroxymethyl-2-methylpyrimidine diphosphate (R04509, EC 2.7.4.7). Catalysed by hydroxymethylpyrimidine/phosphomethylpyrimidine kinase: thiD (BLTE_32040).
Step 8: 4-Amino-5-hydroxymethyl-2-methylpyrimidine diphosphate + 2-(2-Carboxy-4-methylthiazol-5-yl)ethyl phosphate => Thiamin monophosphate. 4-Amino-5-hydroxymethyl-2-methylpyrimidine diphosphate + 2-(2-Carboxy-4-methylthiazol-5-yl)ethyl phosphate <=> Thiamin monophosphate + Diphosphate + CO2 (R10712, EC 2.5.1.3). Catalysed by thiamine-phosphate pyrophosphorylase: thiE_1 (BLTE_18790), thiE_2 (BLTE_32050), BLTE_34900.
Step 9: Thiamin monophosphate => Thiamin diphosphate. ATP + Thiamin monophosphate <=> ADP + Thiamin diphosphate (R00617, EC 2.7.4.16). Catalysed by thiamine-monophosphate kinase: BLTE_21260.

Reaction sequence 19 (genes listed for only part of it)
Step 1: D-Erythrose 4-phosphate <=> 4-Phospho-D-erythronate. Reaction R01825. No gene is listed for this step.
Step 2: 4-Phospho-D-erythronate <=> 2-Oxo-3-hydroxy-4-phosphobutanoate. Reaction R04210. No gene is listed for this step.
Step 3: 2-Oxo-3-hydroxy-4-phosphobutanoate <=> O-Phospho-4-hydroxy-L-threonine. O-Phospho-4-hydroxy-L-threonine + 2-Oxoglutarate <=> 2-Oxo-3-hydroxy-4-phosphobutanoate + L-Glutamate (R05085, EC 2.6.1.52). Catalysed by phosphoserine aminotransferase: serC (BLTE_35780).
Step 4: O-Phospho-4-hydroxy-L-threonine => 2-Amino-3-oxo-4-phosphonooxybutyrate. O-Phospho-4-hydroxy-L-threonine + NAD+ <=> 2-Amino-3-oxo-4-phosphonooxybutyrate + NADH + H+ (R05681, EC 1.1.1.262). Catalysed by 4-hydroxythreonine-4-phosphate dehydrogenase: pdxA2 (BLTE_04070).
Step 5: 2-Amino-3-oxo-4-phosphonooxybutyrate => 3-Amino-2-oxopropyl phosphate. 2-Amino-3-oxo-4-phosphonooxybutyrate <=> 3-Amino-2-oxopropyl phosphate + CO2 (R07406, EC 1.1.1.262). Catalysed by 4-hydroxythreonine-4-phosphate dehydrogenase: pdxA2.
Step 6: 3-Amino-2-oxopropyl phosphate => Pyridoxine phosphate. 3-Amino-2-oxopropyl phosphate + 1-Deoxy-D-xylulose 5-phosphate <=> Pyridoxine phosphate + Orthophosphate + 2 H2O (R05838, EC 2.6.99.2). Catalysed by pyridoxine 5-phosphate synthase: pdxJ (BLTE_11230).
Step 7: Pyridoxine phosphate => Pyridoxal phosphate. Pyridoxine phosphate + Oxygen <=> Hydrogen peroxide + Pyridoxal phosphate (R00278, EC 1.4.3.5). Catalysed by pyridoxamine 5'-phosphate oxidase: pdxH (BLTE_09910).

Reaction sequence 20 (genes listed for only part of it)
Step 1: L-Valine <=> 3-Methyl-2-oxobutanoic acid. L-Valine + 2-Oxoglutarate <=> 3-Methyl-2-oxobutanoic acid + L-Glutamate (R01214, EC 2.6.1.42). Catalysed by branched-chain amino acid aminotransferase: BLTE_03940.
Step 2: 3-Methyl-2-oxobutanoic acid => 2-Dehydropantoate. 5,10-Methylenetetrahydrofolate + 3-Methyl-2-oxobutanoic acid + H2O <=> Tetrahydrofolate + 2-Dehydropantoate (R01226, EC 2.1.2.11). Catalysed by 3-methyl-2-oxobutanoate hydroxymethyltransferase: panB3 (BLTE_28560).
Step 3: 2-Dehydropantoate => (R)-Pantoate. Reaction R02472. No gene is listed for this step.
Step 4: New starting compound: L-Aspartate => beta-Alanine. L-Aspartate <=> beta-Alanine + CO2 (R00489, EC 4.1.1.11). Catalysed by aspartate 1-decarboxylase: panD (BLTE_03030).
Step 5: (R)-Pantoate + beta-Alanine => Pantothenate. ATP + (R)-Pantoate + beta-Alanine <=> AMP + Diphosphate + Pantothenate (R02473, EC 6.3.2.1). Catalysed by pantoate--beta-alanine ligase: panC2 (BLTE_12420).

Reaction sequence 21 (genes listed for only part of it)
Step 1: Tetrahydrofolate => 5,10-Methylenetetrahydrofolate. 5,10-Methylenetetrahydrofolate + Glycine + H2O <=> Tetrahydrofolate + L-Serine (R00945, EC 2.1.2.1). Catalysed by glycine hydroxymethyltransferase: glyA (BLTE_21200).
Step 2: 5,10-Methylenetetrahydrofolate <=> 5,10-Methenyltetrahydrofolate. 5,10-Methylenetetrahydrofolate + NADP+ <=> 5,10-Methenyltetrahydrofolate + NADPH (R01220, EC 1.5.1.5). Catalysed by methylenetetrahydrofolate dehydrogenase (NADP+) / methenyltetrahydrofolate cyclohydrolase: folD (BLTE_33970).
Step 3: 5,10-Methenyltetrahydrofolate <=> 10-Formyltetrahydrofolate. 5,10-Methenyltetrahydrofolate + H2O <=> 10-Formyltetrahydrofolate + H+ (R01655, EC 3.5.4.9). Catalysed by methylenetetrahydrofolate dehydrogenase (NADP+) / methenyltetrahydrofolate cyclohydrolase: folD.
Step 4: 10-Formyltetrahydrofolate => Tetrahydrofolate. Reaction R00943. No gene is listed for this step.

Further reactions
2-Polyprenyl-6-methoxyphenol => 2-Methoxy-6-all-trans-polyprenyl-1,4-benzoquinol. 2-Polyprenyl-6-methoxyphenol + Oxygen <=> 2-Methoxy-6-all-trans-polyprenyl-1,4-benzoquinol + H2O (R12658, EC 1.14.13.-). Catalysed by 2-octaprenyl-6-methoxyphenol hydroxylase: BLTE_09710, BLTE_33340.
Coproporphyrin III => Fe-coproporphyrin III. Fe-coproporphyrin III + 2 H+ <=> Coproporphyrin III + Fe2+ (R11329, EC 4.99.1.9). Catalysed by protoporphyrin/coproporphyrin ferrochelatase: hemH.
Glycine => 5-Aminolevulinate. Succinyl-CoA + Glycine <=> 5-Aminolevulinate + CoA + CO2 (R00830, EC 2.3.1.37). Catalysed by 5-aminolevulinate synthase: hemA (BLTE_01450).
Sirohydrochlorin => Siroheme. Siroheme + 2 H+ <=> Fe2+ + Sirohydrochlorin (R02864, EC 4.99.1.4). Catalysed by uroporphyrin-III C-methyltransferase / precorrin-2 dehydrogenase / sirohydrochlorin ferrochelatase: BLTE_21400, cysG.
D-Glucose 1-phosphate => UDP-glucose. UTP + D-Glucose 1-phosphate <=> Diphosphate + UDP-glucose (R00289, EC 2.7.7.9). Catalysed by UTP--glucose-1-phosphate uridylyltransferase: exoN2 (BLTE_22570).
UDP-glucose => UDP-glucuronate. UDP-glucose + H2O + 2 NAD+ <=> UDP-glucuronate + 2 NADH + 2 H+ (R00286, EC 1.1.1.22). Catalysed by UDPglucose 6-dehydrogenase: ugdH (BLTE_35140).
(2S)-2-Phospholactate => (2S)-Lactyl-2-diphospho-5'-guanosine. (2S)-2-Phospholactate + GTP <=> (2S)-Lactyl-2-diphospho-5'-guanosine + Diphosphate (R09397, EC 2.7.7.68). Catalysed by 2-phospho-L-lactate/phosphoenolpyruvate guanylyltransferase: BLTE_05740.
GTP => 7,8-Dihydroneopterin 3'-triphosphate. GTP + H2O <=> 7,8-Dihydroneopterin 3'-triphosphate + Formate (R00424, EC 3.5.4.16). Catalysed by GTP cyclohydrolase IA: folE (BLTE_18140).
4-Methyl-5-(2-phosphooxyethyl)thiazole + 4-Amino-5-hydroxymethyl-2-methylpyrimidine diphosphate => Thiamin monophosphate. 4-Amino-5-hydroxymethyl-2-methylpyrimidine diphosphate + 4-Methyl-5-(2-phosphooxyethyl)thiazole <=> Diphosphate + Thiamin monophosphate (R03223, EC 2.5.1.3). Catalysed by thiamine-phosphate pyrophosphorylase: thiE_1, thiE_2, BLTE_34900.
NAD+ => NADP+. ATP + NAD+ <=> ADP + NADP+ (R00104, EC 2.7.1.23). Catalysed by NAD+ kinase: nadK (BLTE_17460).
Dihydrofolate <=> Folate. Dihydrofolate + NAD+ <=> Folate + NADH + H+ (R02235, EC 1.5.1.3). Catalysed by dihydrofolate reductase: folA.
Folate => Tetrahydrofolate. Tetrahydrofolate + 2 NAD+ <=> Folate + 2 NADH + 2 H+ (R00937, EC 1.5.1.3). Catalysed by dihydrofolate reductase: folA.
Tetrahydrofolate <=> THF-L-glutamate. ATP + Tetrahydrofolate + L-Glutamate <=> ADP + Orthophosphate + THF-L-glutamate (R00942, EC 6.3.2.17). Catalysed by dihydrofolate synthase / folylpolyglutamate synthase: folC.
Folate => Tetrahydrofolate. Tetrahydrofolate + 2 NADP+ <=> Folate + 2 NADPH + 2 H+ (R00940, EC 1.5.1.3). Catalysed by dihydrofolate reductase: folA.
Dihydrofolate <=> Folate. Dihydrofolate + NADP+ <=> Folate + NADPH + H+ (R02236, EC 1.5.1.3). Catalysed by dihydrofolate reductase: folA.
UDP-glucuronate <=> UDP-D-galacturonate (R01385, EC 5.1.3.6). Catalysed by UDP-glucuronate 4-epimerase: uge (BLTE_27300).
4-Amino-5-hydroxymethyl-2-methylpyrimidine => 4-Amino-2-methyl-5-(phosphooxymethyl)pyrimidine. ATP + 4-Amino-5-hydroxymethyl-2-methylpyrimidine <=> ADP + 4-Amino-2-methyl-5-(phosphooxymethyl)pyrimidine (R03471, EC 2.7.1.49). Catalysed by hydroxymethylpyrimidine/phosphomethylpyrimidine kinase: thiD.
5-(2-Hydroxyethyl)-4-methylthiazole => 4-Methyl-5-(2-phosphooxyethyl)thiazole. ATP + 5-(2-Hydroxyethyl)-4-methylthiazole <=> ADP + 4-Methyl-5-(2-phosphooxyethyl)thiazole (R04448, EC 2.7.1.50). Catalysed by hydroxyethylthiazole kinase: thiM (BLTE_32060).
Enzyme N6-(dihydrolipoyl)lysine <=> Enzyme N6-(lipoyl)lysine. Enzyme N6-(dihydrolipoyl)lysine + NAD+ <=> Enzyme N6-(lipoyl)lysine + NADH + H+ (R07618, EC 1.8.1.4). Catalysed by dihydrolipoyl dehydrogenase: BLTE_18680, lpdA (BLTE_31010).
Pyridoxal <=> Pyridoxal phosphate. ATP + Pyridoxal <=> ADP + Pyridoxal phosphate (R00174, EC 2.7.1.35). Catalysed by pyridoxine kinase: pdxY (BLTE_00810).
L-Methionine => S-Adenosyl-L-methionine. Orthophosphate + Diphosphate + S-Adenosyl-L-methionine <=> ATP + L-Methionine + H2O (R00177, EC 2.5.1.6). Catalysed by S-adenosylmethionine synthetase: metK (BLTE_24950).
Pyridoxine <=> Pyridoxine phosphate. ATP + Pyridoxine <=> ADP + Pyridoxine phosphate (R01909, EC 2.7.1.35). Catalysed by pyridoxine kinase: pdxY.
L-Cysteine => [Enzyme]-S-sulfanylcysteine. [Enzyme]-cysteine + L-Cysteine <=> [Enzyme]-S-sulfanylcysteine + L-Alanine (R07460, EC 2.8.1.7). Catalysed by cysteine desulfurase: nifS_1 (BLTE_11990), nifS_3 (BLTE_19320), nifS_4 (BLTE_30330).
Reduced FMN => Dimethylbenzimidazole. Reduced FMN + Oxygen <=> Dimethylbenzimidazole + D-Erythrose 4-phosphate + H2O (R09083, EC 1.13.11.79). Catalysed by 5,6-dimethylbenzimidazole synthase: BLTE_26230.
7,8-Dihydrobiopterin => Tetrahydrobiopterin. Tetrahydrobiopterin + NADP+ <=> 7,8-Dihydrobiopterin + NADPH + H+ (R11765, EC 1.5.1.3). Catalysed by dihydrofolate reductase: folA.
THF-polyglutamate <=> THF-polyglutamate. ATP + THF-polyglutamate(n) + L-Glutamate <=> ADP + Orthophosphate + THF-polyglutamate(n+1) (R04241, EC 6.3.2.17). Catalysed by dihydrofolate synthase / folylpolyglutamate synthase: folC.

Other genes on the map
BLTE_28620: hypothetical protein [K24843]

The pathway described above: Biosynthesis of cofactors - Blastochloris tepida
KEGG pathway blag01240

Modules complete in this genome
Adenine ribonucleotide biosynthesis, IMP => ADP,ATP (M00049)
Pyrimidine ribonucleotide biosynthesis, UMP => UDP/UTP,CDP/CTP (M00052)
NAD biosynthesis, aspartate => quinolinate => NAD (M00115)
Glutathione biosynthesis, glutamate => glutathione (M00118)
Coenzyme A biosynthesis, pantothenate => CoA (M00120)
Lipoic acid biosynthesis, plants and bacteria, octanoyl-ACP => dihydrolipoyl-E2/H (M00881)
Molybdenum cofactor biosynthesis, GTP => molybdenum cofactor (M00880)
